Fatty acid synthesis in an organism or community that the file does not name
Subsystem of SRR9206399.asm1 (Gibbons-Lab/2021_microbiome_course_data), a genome-scale metabolic model of an organism or community that the file does not name. It holds 4 reactions and 8 genes.
The model file names no subsystems; reactions are grouped by the subsystem or pathway that their identifiers have in BiGG, VMH, KEGG or MetaCyc, so a group may be only a fragment of its pathway.

reaction | equation | compartment | EC | gene rule | PMID
Fatty acid biosynthesis (n-C14:1) | Dodecanoyl-ACP (n-C12:0ACP) + 2 H+ + Malonyl-[acyl-carrier protein] + NADPH → Acyl carrier protein + CO2 + H2O + NADP+ + Cis-tetradec-7-enoyl-[acyl-carrier protein] (n-C14:1) | cytosol | - | (k141_12_69 and k141_18_15 and k141_30_295 and k141_49_122 and k141_57_150) or (k141_12_69 and k141_18_15 and k141_49_122 and k141_57_150 and k141_72_138) | -
B-ketoacyl synthetase (octadecanoate) | Acetyl-CoA + 23 H+ + 8 Malonyl CoA + 16 NADPH → 8 CO2 + 9 CoA + 7 H2O + 16 NADP+ + Octadecanoate (n-C18:0) | cytosol | 2.3.1.41 | (k141_30_295 and k141_49_122 and k141_57_150 and k141_78_147) or (k141_12_69 and k141_30_295 and k141_49_122 and k141_55_308 and k141_57_150) | -
B-ketoacyl synthetase (n-C18:1) | Acetyl-CoA + 22 H+ + 8 Malonyl CoA + 15 NADPH → 8 CO2 + 9 CoA + 7 H2O + 15 NADP+ + Octadecenoate (n-C18:1) | cytosol | - | (k141_30_295 and k141_49_122 and k141_57_150 and k141_78_147) or (k141_12_69 and k141_30_295 and k141_49_122 and k141_55_308 and k141_57_150) | -
B-ketoacyl synthetase (n-C16:1) | Acetyl-CoA + 19 H+ + 7 Malonyl CoA + 13 NADPH → 7 CO2 + 8 CoA + 6 H2O + Hexadecenoate (n-C16:1) + 13 NADP+ | cytosol | - | (k141_30_295 and k141_49_122 and k141_57_150 and k141_78_147) or (k141_12_69 and k141_30_295 and k141_49_122 and k141_55_308 and k141_57_150) | -

Genes: k141_12_69, k141_18_15, k141_30_295, k141_49_122, k141_57_150, k141_72_138, k141_78_147, k141_55_308